Folate metabolism in Bifidobacterium longum subsp. infantis
Subsystem of Bifidobacterium longum infantis ATCC 15697 (SysBioengLab/iLR578), a genome-scale metabolic model of Bifidobacterium longum subsp. infantis. It holds 23 reactions and 12 genes.

reaction | equation | compartment | EC | gene rule | PMID
ADCS: 4-amino-4-deoxychorismate synthase | chorismate + L-glutamine -> 4-amino-4-deoxychorismate + L-glutamate(1-) | cytosol | 2.6.1.85 | Blon_0385 or Blon_0076 | -
DHFS: dihydrofolate synthase | ATP + Dihydropteroate + L-glutamate(1-) -> ADP + 7,8-Dihydrofolate + proton + hydrogenphosphate | cytosol | 6.3.2.12 | Blon_0890 | -
DHFOR2: dihydrofolate reductase | 7,8-Dihydrofolate + Nicotinamide adenine dinucleotide phosphate <-> Folate + Nicotinamide adenine dinucleotide phosphate - reduced | cytosol | 1.5.1.3 | Blon_2141 | -
DHFR: Dihydrofolate Reductase | 7,8-Dihydrofolate + proton + Nicotinamide adenine dinucleotide phosphate - reduced <-> Nicotinamide adenine dinucleotide phosphate + 5,6,7,8-Tetrahydrofolate | cytosol | 1.5.1.3 | Blon_2141 | -
FPGS: Folylpolyglutamate Synthetase | ATP + 4 L-glutamate(1-) + 5,6,7,8-Tetrahydrofolate -> pentaglutamyl folate (THF) + ADP + 3 Water + proton + hydrogenphosphate | cytosol | 6.3.2.17 | Blon_0890 | -
FPGS_tm: TetrahydrofolateL-glutamate gamma-ligase (ADP-forming) | ATP + L-glutamate(1-) + 5,6,7,8-Tetrahydrofolate -> ADP + proton + hydrogenphosphate + Tetrahydrofolyl-[Glu](2) | cytosol | 6.3.2.17 | Blon_0890 | -
FTHFL: Formate-Tetrahydrofolate Ligase | ATP + Formate + 5,6,7,8-Tetrahydrofolate -> 10-Formyltetrahydrofolate + ADP + hydrogenphosphate | cytosol | 6.3.2.17 | Blon_0181 | -
FPGS7: Folylpolyglutamate Synthetase (10Fthf) | 10-Formyltetrahydrofolate + ATP + 4 L-glutamate(1-) -> 10-formyltetrahydrofolate-[Glu](5) + ADP + 3 Water + proton + hydrogenphosphate | cytosol | 6.3.2.17 | Blon_0890 | -
MTHFC: Methenyltetrahydrofolate Cyclohydrolase | Water + 5,10-Methenyltetrahydrofolate <-> 10-Formyltetrahydrofolate + proton | cytosol | 3.5.4.9 | Blon_1755 or Blon_0181 | -
DHNPA: dihydroneopterin aldolase | Dihydroneopterin -> 2-Amino-4-hydroxy-6-hydroxymethyl-7,8-dihydropteridine + glycolaldehyde | cytosol | 4.1.2.25 | Blon_0552 | -
DHPS: dihydropteroate synthase | 2-Amino-4-hydroxy-6-hydroxymethyl-7,8-dihydropteridine + 4-Aminobenzoate -> Dihydropteroate + Water | cytosol | 2.5.1.15 | Blon_0551 | -
HPPK: 2-amino-4-hydroxy-6-hydroxymethyldihydropteridine diphosphokinase | 2-Amino-4-hydroxy-6-hydroxymethyl-7,8-dihydropteridine + ATP -> 2-Amino-4-hydroxy-6-hydroxymethyl-7,8-dihydropteridine diphosphate + AMP + proton | cytosol | 2.7.6.3 | Blon_0552 | -
FOLD3: dihydropteroate synthase | 2-Amino-4-hydroxy-6-hydroxymethyl-7,8-dihydropteridine diphosphate + 4-Aminobenzoate -> Dihydropteroate + Diphosphate | cytosol | 2.5.1.15 | Blon_0551 | -
DHNPA2: dihydroneopterin aldolase | Dihydroneopterin -> 6-hydroxymethyl dihydropterin + glycolaldehyde | cytosol | 4.1.2.25 | Blon_0553 | -
HPPK2: 6-hydroxymethyl-dihydropterin pyrophosphokinase | 6-hydroxymethyl dihydropterin + ATP -> 6-hydroxymethyl-dihydropterin pyrophosphate + AMP + proton | cytosol | 2.7.6.3 | Blon_0553 | -
DHPS2: dihydropteroate synthase | 4-Aminobenzoate + 6-hydroxymethyl-dihydropterin pyrophosphate -> Dihydropteroate + Diphosphate | cytosol | 2.5.1.15 | Blon_0552 | -
FTHFCL: 5-Formethyltetrahydrofolate Cyclo-Ligase | 5-formyltetrahydrofolate(2-) + ATP -> ADP + 5,10-Methenyltetrahydrofolate + hydrogenphosphate | cytosol | 6.3.3.2 | Blon_2260 | -
METFR: methylenetetrahydrofolate reductase NADPH2 | 5-Methyltetrahydrofolate + Nicotinamide adenine dinucleotide phosphate <-> 2 proton + 5,10-Methylenetetrahydrofolate + Nicotinamide adenine dinucleotide phosphate - reduced | cytosol | 1.5.1.20 | Blon_1454 | -
r0792: 5-Methyltetrahydrofolate:NAD+ Oxidoreductase / Ec:1.5.1.20 | 5-Methyltetrahydrofolate + Nicotinamide adenine dinucleotide <-> 2 proton + 5,10-Methylenetetrahydrofolate + Nicotinamide adenine dinucleotide - reduced | cytosol | 1.5.1.20 | Blon_1454 | -
r0120: GTP 7, 8-8, 9-Dihydrolase | GTP + Water -> Formamidopyrimidine nucleoside triphosphate | cytosol | 3.5.4.16 | Blon_0550 | -
r0775: Formamidopyrimidine Nucleoside Triphosphate 7, 8-8, 9-Dihydrolase | Formamidopyrimidine nucleoside triphosphate + Water -> 2,5-Diaminopyrimidine nucleoside triphosphate + Formate + proton | cytosol | 3.5.4.16 | Blon_0550 | -
r0777: GTP 7, 8-8, 9-Dihydrolase | 2,5-Diaminopyrimidine nucleoside triphosphate -> 2,5-Diamino-6-(5-triphosphoryl-3,4-trihydroxy-2-oxopentyl)- amino-4-oxopyrimidine | cytosol | 3.5.4.16 | Blon_0550 | -
r0708: 2-Amino-4-Hydroxy-6- (Erythro-1, 2, 3-Trihydroxypropyl) Dihydropteridine Triphosphate 7, 8-8, 9-Dihydrolase | 7,8-dihydroneopterin 3-triphosphate(4-) + Water -> 2,5-Diamino-6-(5-triphosphoryl-3,4-trihydroxy-2-oxopentyl)- amino-4-oxopyrimidine | cytosol | 3.5.4.16 | Blon_0550 | -

Genes: Blon_0385, Blon_0076, Blon_2141, Blon_0890, Blon_0552, Blon_0553, Blon_0551, Blon_2260, Blon_0181, Blon_1454, Blon_1755, Blon_0550